Generic genome-scale metabolic model of Homo sapiens (QuantitativeBiology/ai-hackathon-humangem): Cysteine and methionine metabolism
Organism: Homo sapiens
46 reactions and 42 genes.

1. S-Adenosyl-L-homocysteine hydrolase, EC 3.13.2.1
   H2O + SAH => adenosine + homocysteine  (cytosol)
   Genes: AHCY or AHCYL2
   Evidence: PMID 8093102

2. L-serine hydro-lyase (adding homocysteine, EC 4.2.1.22
   homocysteine + serine => H2O + L-cystathionine  (cytosol)
   Genes: CBS
   Evidence: PMID 681363

3. L-cystathionine cysteine-lyase (deaminating, EC 4.4.1.1
   H2O + L-cystathionine => 2-oxobutyrate + cysteine + H+ + NH3  (cytosol)
   Genes: CTH
   Evidence: PMID 10212249, 629532

4. L-Cysteine:2-oxoglutarate aminotransferase, EC 2.6.1.1, 2.6.1.3
   AKG + cysteine <=> glutamate + mercaptopyruvate  (cytosol)
   Genes: GOT1 or GOT2
   Evidence: PMID 7426616, 7719646

5. tyrosine aminotransferase (4-methylthio-2-oxobutanoic acid), EC 2.6.1.5
   4-methylthio-2-oxobutanoic acid + glutamate => AKG + methionine  (cytosol)
   Genes: TAT

6. L-cysteate:2-oxoglutarate aminotransferase, EC 2.6.1.1, 2.6.1.3
   3-sulfopyruvate + glutamate <=> AKG + L-cysteate  (cytosol)
   Genes: GOT1 or GOT2

7. ATP:L-methionine S-adenosyltransferase, EC 2.5.1.6
   ATP + H2O + methionine => Pi + PPi + SAM  (cytosol)
   Genes: MAT1A or MAT2A
   Evidence: PMID 7213623

8. aminoacylase (N-acetylmethionine), EC 3.5.1.14
   H2O + N-acetylmethionine <=> acetate + methionine  (cytosol)
   Genes: ACY1
   Evidence: PMID 9518469

9. L-Methionine:oxygen oxidoreductase (deaminating), EC 1.4.3.2
   H2O + methionine + O2 => 4-methylthio-2-oxobutanoic acid + H+ + H2O2 + NH3  (cytosol)
   Genes: IL4I1

10. glutamine transaminase K (4-methylthio-2-oxobutanoate), EC 2.6.1.117, 2.6.1.64
   4-methylthio-2-oxobutanoic acid + glutamine => 2-oxoglutaramate + methionine  (cytosol)
   Genes: KYAT1

11. Methionine Transaminase, EC 3.1.1.3
   methionine + pyruvate <=> 4-methylthio-2-oxobutanoic acid + alanine  (cytosol)
   Evidence: PMID 1770796, 3689352, 7848263, 619045

12. Methionine Decarboxylase, EC 3.1.1.3
   4-methylthio-2-oxobutanoic acid + H+ => CO2 + 3-Methyl-Thio-Propionate  (cytosol)
   Evidence: PMID 100496, 619045

13. 3-mercaptopyruvate:sulfide sulfurtransferase, EC 2.8.1.2
   mercaptopyruvate + sulfite => pyruvate + thiosulfate  (cytosol)
   Genes: MPST or TST

14. 3-mercaptopyruvate sulfurtransferase (hydrogen-cyanide), EC 2.8.1.2
   hydrogen-cyanide + mercaptopyruvate => H+ + pyruvate + thiocyanate  (cytosol)
   Genes: MPST or TST

15. peroxidase (thiocyanate), EC 1.11.1.7, 1.2.4.4, 1.8.1.4
   H+ + H2O2 + thiocyanate <=> H2O + hypothiocyanite  (cytosol)
   Genes: EPX or LPO
   Evidence: PMID 11013238, 31989833

16. 3-Mercaptolactate:NAD+ oxidoreductase, EC 1.1.1.27
   3-mercaptolactate + NAD+ <=> H+ + mercaptopyruvate + NADH  (cytosol)
   Genes: LDHB or LDHC or LDHAL6A or LDHAL6B

17. thioredoxin-disulfide reductase (NADPH) (cystine), EC 1.8.1.9
   cystine + H+ + NADPH <=> 2 cysteine + NADP+  (cytosol)
   Genes: TXNRD2 or TXNRD3 or TXNRD1
   Evidence: PMID 18042542

18. L-cysteine:NAD+ oxidoreductase, EC 1.8.1.6
   cystine + H+ + NADH <=> 2 cysteine + NAD+  (cytosol)

19. L-cysteine hydrogen-sulfide-lyase (deaminating, EC 4.4.1.1, 4.4.1.13
   cysteine + H2O => 2 H+ + H2S + NH3 + pyruvate  (cytosol)
   Genes: CTH
   Evidence: PMID 10212249, 629532

20. L-serine hydro-lyase (adding hydrogen sulfide, L-cysteine-forming), EC 4.2.1.22
   H+ + H2S + serine => cysteine + H2O  (cytosol)
   Genes: CBS
   Evidence: PMID 681363

21. cystine to cysteine conversion
   cystine + 2 GSH <=> 2 cysteine + GSSG  (cytosol)

22. 3-mercaptolactate oxidation
   3-mercaptolactate + cysteine + NAD+ => 3-mercaptolactate-cysteine-disulfide + H+ + NADH  (cytosol)

23. Formation of Sulfocysteine
   cystine + H+ + sulfite <=> cysteine + S-Sulfo-L-Cysteine  (cytosol)
   Evidence: PMID 2621485

24. Formation of Homocystine
   2 GSH + L-Homocystine <=> GSSG + 2 homocysteine  (cytosol)
   Evidence: PMID 6808450, 24302617

25. 5-methyltetrahydrofolate:L-homocysteine S-methyltransferase, EC 2.1.1.13
   5-methyl-THF + homocysteine => H+ + methionine + THF  (cytosol)
   Genes: MTR
   Evidence: PMID 7961628, 9013615

26. arylesterase (homocysteine-thiolactone), EC 3.1.1.2
   H2O + homocysteine-thiolactone <=> H+ + homocysteine  (cytosol)
   Genes: PON1 or PON3 or PON2
   Evidence: PMID 12234471, 11226414

27. N-acetylglutamate synthase (N-acetyl-L-cystathionine), EC 2.3.1.1
   CoA + H+ + N-acetyl-L-cystathionine <=> acetyl-CoA + L-cystathionine  (mitochondria)
   Genes: NAGS
   Evidence: PMID 7126172

28. N-acetylglutamate synthase (N-acetylmethionine), EC 2.3.1.1
   CoA + H+ + N-acetylmethionine <=> acetyl-CoA + methionine  (mitochondria)
   Genes: NAGS
   Evidence: PMID 12594532, 12459178

29. N-acetylglutamate synthase (N-acetyl-L-cysteine), EC 2.3.1.1
   CoA + H+ + N-acetyl-L-cysteine <=> acetyl-CoA + cysteine  (mitochondria)
   Genes: NAGS
   Evidence: PMID 8898873, 7126172

30. L-Cysteine:2-oxoglutarate aminotransferase, EC 2.6.1.1
   AKG + cysteine <=> glutamate + mercaptopyruvate  (mitochondria)
   Genes: GOT2

31. L-cysteate:2-oxoglutarate aminotransferase, EC 2.6.1.1, 2.6.1.3
   3-sulfopyruvate + glutamate <=> AKG + L-cysteate  (mitochondria)
   Genes: GOT2

32. S-Adenosyl-L-methionine:DNA (cytosine-5-)-methyltransferase, EC 2.1.1.37
   DNA + SAM => DNA-5-methylcytosine + H+ + SAH  (cytosol)
   Genes: (DNMT3B and DNMT1) or TRDMT1 or DNMT3A or DNMT3L

33. sulfotransferase (thioredoxin), EC 2.8.2.-
   PAPS + thioredoxin => 2 H+ + oxidized thioredoxin + PAP + sulfite  (cytosol)
   Genes: SULT1A3

34. 5-methylthio-5-deoxy-D-ribose-1-phosphate ketol-isomerase, EC 5.3.1.23
   methylthioribose-1p => S-methyl-5-thio-D-ribulose-1-phosphate  (cytosol)
   Genes: MRI1

35. S-methyl-5-thio-D-ribulose-1-phosphate hydro-lyase, EC 4.2.1.109
   S-methyl-5-thio-D-ribulose-1-phosphate => 2,3-diketo-5-methylthiopentyl-1-phosphate + H2O  (cytosol)
   Genes: APIP

36. Acireductone Synthase, EC 3.1.3.77
   2,3-diketo-5-methylthiopentyl-1-phosphate + H2O => 1,2-dihydroxy-5-(methylthio)pent-1-en-3-one + Pi  (cytosol)
   Genes: ENOPH1
   Evidence: PMID 21749716

37. acireductone dioxygenase, EC 1.13.11.53
   1,2-dihydroxy-5-(methylthio)pent-1-en-3-one + O2 => 3-(methylthio)propionic acid + CO + formate + 2 H+  (cytosol)
   Genes: ADI1

38. Acireductone Dixoygenase 1, EC 1.13.11.54
   1,2-dihydroxy-5-(methylthio)pent-1-en-3-one + O2 => 4-methylthio-2-oxobutanoic acid + formate + 2 H+  (cytosol)
   Genes: ADI1
   Evidence: PMID 21749716

39. thiosulfate:cyanide sulfurtranserase, EC 2.8.1.1
   hydrogen-cyanide + thiosulfate <=> H+ + sulfite + thiocyanate  (mitochondria)
   Genes: MPST or TST
   Evidence: PMID 1953758, 9070219

40. Sulfite:oxygen oxidoreductase, EC 1.8.3.1
   H2O + O2 + sulfite => H2O2 + sulfate  (mitochondria)
   Genes: SUOX
   Evidence: PMID 12763039, 16475804, 17459792

41. sulfotransferase (dehydroalanine), EC 2.8.2.1
   dehydroalanine + NADPH + PAPS => L-cysteate + NADP+ + PAP  (cytosol)
   Genes: SULT1A3

42. (R)-2-hydroxyacid:NAD+ oxidoreductase, EC 1.1.1.37
   (S)-3-sulfolactate + NAD+ <=> 3-sulfopyruvate + H+ + NADH  (cytosol)
   Genes: MDH1 or MDH1B

43. (R)-2-hydroxyacid:NAD+ oxidoreductase, EC 1.1.1.37
   (S)-3-sulfolactate + NAD+ <=> 3-sulfopyruvate + H+ + NADH  (mitochondria)
   Genes: MDH2

44. S-adenosyl-L-methionine:DNA (cytosine-5-)-methyltransferase, EC 2.1.1.37
   DNA + SAM => DNA-5-methylcytosine + H+ + SAH  (nucleus)
   Genes: (DNMT3B and DNMT1) or TRDMT1 or DNMT3A or DNMT3L

45. L-cystine thiocysteine-lyase (deaminating, EC 4.4.1.1, 4.4.1.13, 4.4.1.35
   cystine + H2O => H+ + NH3 + pyruvate + thiocysteine  (cytosol)
   Genes: CTH

46. Hypotaurine Oxidase, Extracellular
   2 hypotaurine + O2 => 2 taurine  (extracellular)